Alternate Carbon Metabolism in Bacillus glycinifermentans
Subsystem of KBase model GCF_900093775.1, a genome-scale metabolic model of Bacillus glycinifermentans. It holds 8 reactions and 10 genes.
The model file names no subsystems; reactions are grouped by the subsystem or pathway that their identifiers have in BiGG, VMH, KEGG or MetaCyc, so a group may be only a fragment of its pathway.

1. Lactose galactohydrolase (rxn00816_c0), EC 3.2.1.108, 3.2.1.23
   H2O + LACT <-> D-Glucose + Galactose  (cytosol)
   Genes: BGLY_RS23090

2. Maltodextrin glucosidase (maltopentaose) (rxn08934_c0)
   H2O + Maltopentaose <-> D-Glucose + Maltotetraose  (cytosol)
   Genes: BGLY_RS03665

3. Maltodextrin glucosidase (maltohexaose) (rxn08935_c0)
   H2O + Maltohexaose <-> D-Glucose + Maltopentaose  (cytosol)
   Genes: BGLY_RS03665

4. Maltodextrin glucosidase (maltotetraose) (rxn08933_c0)
   H2O + Maltotetraose <-> D-Glucose + Amylotriose  (cytosol)
   Genes: BGLY_RS03665

5. Maltodextrin glucosidase (maltoheptaose) (rxn08936_c0)
   H2O + Maltoheptaose <-> D-Glucose + Maltohexaose  (cytosol)
   Genes: BGLY_RS03665

6. Acetyl-CoA:maltose O-acetyltransferase (rxn01133_c0), EC 2.3.1.79
   Acetyl-CoA + Maltose -> CoA + Acetyl-maltose  (cytosol)
   Genes: BGLY_RS03160

7. D-Mannitol-1-phosphate:NAD+ 5-oxidoreductase (rxn00546_c0), EC 1.1.1.17
   NAD + D-mannitol-1-phosphate <-> NADH + H+ + D-fructose-6-phosphate  (cytosol)
   Genes: BGLY_RS02735

8. Arbutin 6-phosphate glucohydrolase (rxn08025_c0), EC 3.2.1.86
   H2O + Arbutin-6P <-> D-glucose-6-phosphate + Quinol  (cytosol)
   Genes: BGLY_RS22765 and BGLY_RS23175 and BGLY_RS22820 and BGLY_RS22370 and BGLY_RS15455 and BGLY_RS02145